One subsystem of Lactobacillus crispatus strain UMNLC22 (Tjmoutinho/Lactobacillus), a genome-scale metabolic model of Lactobacillus crispatus: 7 reactions and 2 genes.
The model file names no subsystems; reactions are grouped by the subsystem or pathway that their identifiers have in BiGG, VMH, KEGG or MetaCyc, so a group may be only a fragment of its pathway.

reaction | equation | compartment | EC | gene rule | PMID
rxn04723 | H2O + NAD + 3-Methylsalicylaldehyde <=> NADH + 2 H+ + 3-Methylsalicylate | cytosol | 1.2.1.- | 47770__SBML_DOTVSBML_DOT__peg_._1902 | -
(2-naphthyl)methanol:NAD+ oxidoreductase | NAD + (2-Naphthyl)methanol <=> NADH + H+ + 2-Naphthaldehyde | cytosol | 1.1.1.1 | 47770__SBML_DOTVSBML_DOT__peg_._320 | -
rxn04737 | H2O + NAD + 2-Naphthaldehyde <=> NADH + 2 H+ + 2-Naphthoic acid | cytosol | 1.2.1.- | 47770__SBML_DOTVSBML_DOT__peg_._1902 | -
salicylaldehyde:NAD+ oxidoreductase | H2O + NAD + Salicylaldehyde <=> NADH + 2 H+ + SALC | cytosol | 1.2.1.-, 1.2.1.65 | 47770__SBML_DOTVSBML_DOT__peg_._1902 | -
1-hydroxymethylnaphthalene:NAD+ oxidoreductase | NAD + 1-Naphthalenemethanol <=> NADH + H+ + 1-Naphthaldehyde | cytosol | 1.1.1.1 | 47770__SBML_DOTVSBML_DOT__peg_._320 | -
rxn04727 | H2O + NAD + 1-Naphthaldehyde <=> NADH + 2 H+ + 1-Naphthoic acid | cytosol | 1.2.1.- | 47770__SBML_DOTVSBML_DOT__peg_._1902 | -
rxn04744 | H2O + NAD + 4-Hydroxymethylsalicylaldehyde <=> NADH + 2 H+ + 4-Hydroxymethylsalicylate | cytosol | 1.2.1.- | 47770__SBML_DOTVSBML_DOT__peg_._1902 | -

Subsystem: Naphthalene degradation